A KEGG organism pathway
Organism: Polynucleobacter antarcticus (Prokaryotes > Bacteria > Betaproteobacteria > Polynucleobacter)
The steps and any description are KEGG's general ones. This genome's genes are matched to them by orthology.
Only part of this genome's gene assignments is listed here.

[Reaction sequence 1]
Step 1: Glycerone phosphate <=> D-Glyceraldehyde 3-phosphate. D-Glyceraldehyde 3-phosphate <=> Glycerone phosphate (R01015, EC 5.3.1.1). Catalysed by triosephosphate isomerase (TIM): DCO16_04180.
Step 2: D-Glyceraldehyde 3-phosphate <=> 3-Phospho-D-glyceroyl phosphate. D-Glyceraldehyde 3-phosphate + Orthophosphate + NAD+ <=> 3-Phospho-D-glyceroyl phosphate + NADH + H+ (R01061, EC 1.2.1.12). Catalysed by glyceraldehyde 3-phosphate dehydrogenase (phosphorylating): gap (DCO16_01180).
Step 3: 3-Phospho-D-glyceroyl phosphate <=> 3-Phospho-D-glycerate. ATP + 3-Phospho-D-glycerate <=> ADP + 3-Phospho-D-glyceroyl phosphate (R01512, EC 2.7.2.3). Catalysed by phosphoglycerate kinase: pgk (DCO16_09770).
Step 4: 3-Phospho-D-glycerate <=> 2-Phospho-D-glycerate. 2-Phospho-D-glycerate <=> 3-Phospho-D-glycerate (R01518, EC 5.4.2.11). Catalysed by 2,3-bisphosphoglycerate-dependent phosphoglycerate mutase: DCO16_10910.
Step 5: 2-Phospho-D-glycerate <=> Phosphoenolpyruvate. 2-Phospho-D-glycerate <=> Phosphoenolpyruvate + H2O (R00658, EC 4.2.1.11). Catalysed by enolase 1/2/3: DCO16_05630.
Step 6: Phosphoenolpyruvate => Pyruvate. ATP + Pyruvate <=> ADP + Phosphoenolpyruvate (R00200, EC 2.7.1.40). Catalysed by pyruvate kinase: pyk (DCO16_09765).

[Reaction sequence 2 (genes listed for only part of it)]
Step 1: Acetyl-CoA + Oxaloacetate <=> Citrate. Citrate + CoA <=> Acetyl-CoA + H2O + Oxaloacetate (R00351, EC 2.3.3.1). Catalysed by citrate synthase: gltA (DCO16_05150).
Step 2: Citrate => cis-Aconitate. Citrate <=> cis-Aconitate + H2O (R01325, EC 4.2.1.3). Catalysed by aconitate hydratase 2 / 2-methylisocitrate dehydratase: acnB (DCO16_05645).
Step 3: cis-Aconitate => Isocitrate. Isocitrate <=> cis-Aconitate + H2O (R01900, EC 4.2.1.3). Catalysed by aconitate hydratase 2 / 2-methylisocitrate dehydratase: acnB.
Step 4: Isocitrate => Glyoxylate. Isocitrate <=> Succinate + Glyoxylate (R00479, EC 4.1.3.1). Catalysed by isocitrate/methylisocitrate lyase: DCO16_08020.
Step 5: Acetyl-CoA + Glyoxylate <=> (S)-Malate. (S)-Malate + CoA <=> Acetyl-CoA + H2O + Glyoxylate (R00472, EC 2.3.3.9). Catalysed by malate synthase: DCO16_06725.
Step 6: (S)-Malate <=> Oxaloacetate. Reaction R00342.

[Reaction sequence 3 (genes listed for only part of it)]
Step 1: D-Fructose 6-phosphate + D-Glyceraldehyde 3-phosphate <=> D-Erythrose 4-phosphate + D-Xylulose 5-phosphate (R01067, EC 2.2.1.1). Catalysed by transketolase: tkt (DCO16_01175).
Step 2: D-Erythrose 4-phosphate + D-Fructose 6-phosphate <=> Sedoheptulose 7-phosphate + D-Glyceraldehyde 3-phosphate. Sedoheptulose 7-phosphate + D-Glyceraldehyde 3-phosphate <=> D-Erythrose 4-phosphate + D-Fructose 6-phosphate (R08575, EC 2.2.1.2). Catalysed by transaldolase: tal (DCO16_06690).
Step 3: Sedoheptulose 7-phosphate + D-Glyceraldehyde 3-phosphate <=> D-Ribose 5-phosphate + D-Xylulose 5-phosphate (R01641, EC 2.2.1.1). Catalysed by transketolase: tkt.
Step 4: D-Xylulose 5-phosphate <=> D-Ribulose 5-phosphate. Reaction R01529.
Step 5: D-Ribulose 5-phosphate <=> D-Ribose 5-phosphate. Reaction R01056.

[Reaction sequence 4 (genes listed for only part of it)]
Step 1: 3-Phospho-D-glycerate => 3-Phosphonooxypyruvate. Reaction R01513.
Step 2: 3-Phosphonooxypyruvate => O-Phospho-L-serine. O-Phospho-L-serine + 2-Oxoglutarate <=> 3-Phosphonooxypyruvate + L-Glutamate (R04173, EC 2.6.1.52). Catalysed by phosphoserine aminotransferase: DCO16_08535.
Step 3: O-Phospho-L-serine => L-Serine. O-Phospho-L-serine + H2O <=> L-Serine + Orthophosphate (R00582, EC 3.1.3.3). Catalysed by phosphoserine phosphatase: serB (DCO16_05720).

[Further reactions]
- Acetyl-CoA => Malonyl-CoA. ATP + Acetyl-CoA + HCO3- <=> ADP + Orthophosphate + Malonyl-CoA (R00742, EC 6.4.1.2). Catalysed by acetyl-CoA carboxylase, biotin carboxylase subunit: accC (DCO16_01085).
- Propanoyl-CoA => (S)-Methylmalonyl-CoA. ATP + Propanoyl-CoA + HCO3- <=> ADP + Orthophosphate + (S)-Methylmalonyl-CoA (R01859, EC 6.4.1.3). Catalysed by propionyl-CoA carboxylase alpha subunit: accC (DCO16_05795).
- Succinate <=> Fumarate. Quinone + Succinate <=> Hydroquinone + Fumarate (R02164, EC 1.3.5.1). Catalysed by succinate dehydrogenase flavoprotein subunit: DCO16_05135; succinate dehydrogenase iron-sulfur subunit: sdhB (DCO16_05140); succinate dehydrogenase cytochrome b subunit: sdhC (DCO16_05125); succinate dehydrogenase membrane anchor subunit: sdhD (DCO16_05130); succinate dehydrogenase flavoprotein subunit: DCO16_07905; succinate dehydrogenase iron-sulfur subunit: DCO16_07930; succinate dehydrogenase subunit D: sdhC (DCO16_07920).
- Acetoacetyl-CoA <=> Acetyl-CoA. 2 Acetyl-CoA <=> CoA + Acetoacetyl-CoA (R00238, EC 2.3.1.9). Catalysed by acetyl-CoA C-acetyltransferase: DCO16_05725.
- Succinate <=> Succinyl-CoA. ATP + Succinate + CoA <=> ADP + Orthophosphate + Succinyl-CoA (R00405, EC 6.2.1.5). Catalysed by succinyl-CoA synthetase alpha subunit: DCO16_09820; succinyl-CoA synthetase beta subunit: DCO16_09825.
- Acetoacetyl-CoA <=> (R)-3-Hydroxybutanoyl-CoA. (R)-3-Hydroxybutanoyl-CoA + NADP+ <=> Acetoacetyl-CoA + NADPH + H+ (R01977, EC 1.1.1.36). Catalysed by acetoacetyl-CoA reductase: DCO16_05740.
- alpha-D-Glucose 6-phosphate <=> D-Fructose 6-phosphate (R13199, EC 5.3.1.9). Catalysed by glucose-6-phosphate isomerase: DCO16_01840.
- Glyoxylate + L-Glutamate => 2-Oxoglutarate + Glycine. Glycine + 2-Oxoglutarate <=> Glyoxylate + L-Glutamate (R00372, EC 2.6.1.44). Catalysed by alanine-glyoxylate transaminase / serine-glyoxylate transaminase / serine-pyruvate transaminase: DCO16_02960.
- Glyoxylate => Glycine. L-Alanine + Glyoxylate <=> Pyruvate + Glycine (R00369, EC 2.6.1.44). Catalysed by alanine-glyoxylate transaminase / serine-glyoxylate transaminase / serine-pyruvate transaminase: DCO16_02960.
- Glycine => L-Serine. 5,10-Methylenetetrahydrofolate + Glycine + H2O <=> Tetrahydrofolate + L-Serine (R00945, EC 2.1.2.1). Catalysed by glycine hydroxymethyltransferase: glyA (DCO16_01360).
- L-Serine + Glyoxylate <=> Hydroxypyruvate + Glycine (R00588, EC 2.6.1.45). Catalysed by alanine-glyoxylate transaminase / serine-glyoxylate transaminase / serine-pyruvate transaminase: DCO16_02960.
- Glycine => Ammonia. Glycine + Tetrahydrofolate + NAD+ <=> 5,10-Methylenetetrahydrofolate + Ammonia + CO2 + NADH + H+ (R01221, EC 1.4.1.27). Catalysed by dihydrolipoyl dehydrogenase: lpdA (DCO16_05015), lpdA (DCO16_06455); glycine cleavage system H protein: gcvH (DCO16_00105).
- Acetate => Acetyl-CoA. ATP + Acetate + CoA <=> AMP + Diphosphate + Acetyl-CoA (R00235, EC 6.2.1.1). Catalysed by acetyl-CoA synthetase: acs (DCO16_01980).
- 5,10-Methylenetetrahydrofolate => 5-Methyltetrahydrofolate. 5-Methyltetrahydrofolate + NAD+ <=> 5,10-Methylenetetrahydrofolate + NADH + H+ (R07168, EC 1.5.1.54). Catalysed by methylenetetrahydrofolate reductase (NADH): metF (DCO16_10740).
- 3-Oxopropanoate => Acetyl-CoA. 3-Oxopropanoate + CoA + NAD+ <=> Acetyl-CoA + CO2 + NADH + H+ (R00705, EC 1.2.1.18, 1.2.1.27). Catalysed by malonate-semialdehyde dehydrogenase (acetylating) / methylmalonate-semialdehyde dehydrogenase: mmsA (DCO16_04295).
- 3-Oxopropanoate => Acetyl-CoA. 3-Oxopropanoate + CoA + NADP+ <=> Acetyl-CoA + CO2 + NADPH + H+ (R00706, EC 1.2.1.18). Catalysed by malonate-semialdehyde dehydrogenase (acetylating) / methylmalonate-semialdehyde dehydrogenase: mmsA.
- Dihydrolipoylprotein => Lipoylprotein. Dihydrolipoylprotein + NAD+ <=> Lipoylprotein + NADH + H+ (R03815, EC 1.8.1.4). Catalysed by dihydrolipoyl dehydrogenase: lpdA.
- Citrate <=> Isocitrate (R01324, EC 4.2.1.3). Catalysed by aconitate hydratase 2 / 2-methylisocitrate dehydratase: acnB.
- L-Serine => O-Acetyl-L-serine. L-Serine + Acetyl-CoA <=> O-Acetyl-L-serine + CoA (R00586, EC 2.3.1.30). Catalysed by serine O-acetyltransferase: cysE (DCO16_06405).
- (Z)-But-2-ene-1,2,3-tricarboxylate <=> (2S,3R)-3-Hydroxybutane-1,2,3-tricarboxylate. (2S,3R)-3-Hydroxybutane-1,2,3-tricarboxylate <=> (Z)-But-2-ene-1,2,3-tricarboxylate + H2O (R04425, EC 4.2.1.99). Catalysed by aconitate hydratase 2 / 2-methylisocitrate dehydratase: acnB.
- Pyruvate => Acetyl-CoA. Pyruvate + CoA + NAD+ <=> Acetyl-CoA + CO2 + NADH + H+ (R00209, EC 1.2.1.104). Catalysed by pyruvate dehydrogenase E1 component: aceE (DCO16_05005); dihydrolipoyl dehydrogenase: lpdA; pyruvate dehydrogenase E2 component (dihydrolipoyllysine-residue acetyltransferase): aceF (DCO16_05010).
- (S)-3-Hydroxybutanoyl-CoA <=> Acetoacetyl-CoA. (S)-3-Hydroxybutanoyl-CoA + NADP+ <=> Acetoacetyl-CoA + NADPH + H+ (R01976, EC 1.1.1.157). Catalysed by 3-hydroxybutyryl-CoA dehydrogenase: DCO16_05085, DCO16_08660.
- 2-Oxoglutarate => Succinyl-CoA. 2-Oxoglutarate + CoA + NAD+ <=> Succinyl-CoA + CO2 + NADH + H+ (R08549, EC 1.2.1.105). Catalysed by 2-oxoglutarate dehydrogenase E1 component: sucA (DCO16_06465); dihydrolipoyl dehydrogenase: lpdA.
- alpha-D-Glucose 6-phosphate <=> beta-D-Fructose 6-phosphate (R02740, EC 5.3.1.9). Catalysed by glucose-6-phosphate isomerase: DCO16_01840.
- L-Serine => Ammonia + Pyruvate. L-Serine <=> Pyruvate + Ammonia (R00220, EC 4.3.1.19). Catalysed by threonine dehydratase: ilvA (DCO16_10225).
- Formate => CO2. Formate + NAD+ <=> H+ + CO2 + NADH (R00519, EC 1.17.1.9). Catalysed by formate dehydrogenase major subunit: DCO16_01920; formate dehydrogenase iron-sulfur subunit: DCO16_07285; formate dehydrogenase subunit gamma: DCO16_07275.

This pathway is Carbon metabolism - Polynucleobacter antarcticus.
KEGG pathway pani01200
Class: Pathway map

[Modules complete in this genome]
- Citrate cycle, first carbon oxidation, oxaloacetate => 2-oxoglutarate (M00010)
- Citrate cycle, second carbon oxidation, 2-oxoglutarate => oxaloacetate (M00011)
- Glyoxylate cycle (M00012)
- Glycolysis, core module involving three-carbon compounds (M00002)
- Pentose phosphate pathway, non-oxidative phase, fructose-6P => ribose-5P (M00007)
- Pyruvate oxidation, pyruvate => acetyl-CoA (M00307)
